Cholesterol metabolism in Staphylococcus aureus A6224
Subsystem of AGORA2 Staphylococcus aureus A6224, a genome-scale metabolic model of Staphylococcus aureus A6224, version 2.01. It holds 6 reactions and 5 genes.

1. Dimethylallyltranstransferase, EC 2.5.1.1
   Dimethylallyl diphosphate + Isopentenyl diphosphate → Geranyl diphosphate + Diphosphate  (cytosol)
   Genes: unknown genes and SAHG_RS09830 and unknown gene

2. Geranyltranstransferase, EC 2.5.1.10
   Geranyl diphosphate + Isopentenyl diphosphate → Farnesyl diphosphate + Diphosphate  (cytosol)
   Genes: SAHG_RS09830 and unknown genes

3. farnesyl-diphosphate:farnesyl-diphosphate farnesyltransferase (4,4-diapophytoene forming)
   2 Farnesyl diphosphate → Dehydrosqualene + 2 Diphosphate  (cytosol)
   Genes: SAHG_RS11460

4. Farnesyltranstransferase, EC 2.5.1.29
   Farnesyl diphosphate + Isopentenyl diphosphate → 2-trans,6-trans,10-trans-geranylgeranyl diphosphate(3-) + Diphosphate  (cytosol)
   Genes: SAHG_RS15020 or SAHG_RS15030

5. Farnesyltranstransferase (Trans, Trans, Cis-Geranylgeranyl Diphosphate-Generating), EC 2.5.1.-
   Farnesyl diphosphate + Isopentenyl diphosphate → Diphosphate + trans,trans,cis-Geranylgeranyl diphosphate  (cytosol)
   Genes: SAHG_RS13340

6. (R)-Mevalonate:NADP+ Oxidoreductase (Coa Acylating), EC 1.1.1.34
   Coenzyme A + (R)-mevalonate + 2 Nicotinamide adenine dinucleotide phosphate ⇌ 2 proton + Hydroxymethylglutaryl-CoA + 2 Nicotinamide adenine dinucleotide phosphate - reduced  (cytosol)

Genes: SAHG_RS09830, SAHG_RS11460, SAHG_RS15020, SAHG_RS15030, SAHG_RS13340